Ustilago Maydis Genome-Scale Metabolic Model (iAMB-RWTH-Aachen/Ustilago_maydis-GEM): ergosterol biosynthesis I
Organism: Mycosarcoma maydis
4 reactions and 5 genes.

1. Cytochrome P450 61
   H+ + 5-dehydro episterol + oxygen + NADPH => 5,7,22,24(28)-ergostatetraenol + 2 H2O + NADP+  (cytoplasm)
   Genes: um00350

2. 1.3.1.71-RXN
   5,7,22,24(28)-ergostatetraenol + NADPH + H+ => ergosterol + NADP+  (cytoplasm)
   Genes: (um11962) or (um01498)

3. S-Adenosyl-L-methionine:zymosterol C-methyltransferase, EC 2.1.1.41
   S-adenosyl-L-methionine + zymosterol => H+ + S-adenosyl-L-homocysteine + fecosterol  (cytoplasm)
   Genes: um03182

4. C-8 sterol isomerase
   fecosterol => episterol  (cytoplasm)
   Genes: um01934